Peptide metabolism in Campylobacter jejuni subsp jejuni 87330
Subsystem of AGORA2 Campylobacter jejuni subsp jejuni 87330, a genome-scale metabolic model of Campylobacter jejuni subsp jejuni 87330, version 2.01. It holds 18 reactions and 3 genes.

reaction | equation | compartment | EC | gene rule | PMID
ALAASP1c: Hydrolysis of L-alanyl-L-aspartate | L-alanyl-L-aspartate + H2O <-> L-alanine + L-aspartate | cytosol | 3.4.11.23 | CJE33_RS01415 or CJE33_RS00265 or CJE33_RS06975 | -
ALAGLN1c: Hydrolysis of L-alanyl-L-glutamine | L-alanyl-L-glutamine + H2O <-> L-alanine + L-glutamine | cytosol | 3.4.11.23 | CJE33_RS01415 or CJE33_RS00265 or CJE33_RS06975 | -
ALAGLU1c: Hydrolysis of L-alanyl-L-glutamate | L-alanyl-L-glutamate + H2O <-> L-alanine + L-glutamate | cytosol | 3.4.11.23 | CJE33_RS01415 or CJE33_RS00265 or CJE33_RS06975 | -
ALAGLY1c: Hydrolysis of L-alanylglycine | L-alanylglycine + H2O <-> L-alanine + Glycine | cytosol | 3.4.11.23 | CJE33_RS01415 or CJE33_RS00265 or CJE33_RS06975 | -
ALAHIS1c: Hydrolysis of L-alanyl-L-histidine | L-alanyl-L-histidine + H2O <-> L-alanine + L-histidine | cytosol | 3.4.11.23 | CJE33_RS01415 or CJE33_RS00265 or CJE33_RS06975 | -
ALALEU1c: Hydrolysis of L-alanyl-L-leucine | L-alanyl-L-leucine + H2O <-> L-alanine + L-leucine | cytosol | 3.4.11.23 | CJE33_RS01415 or CJE33_RS00265 or CJE33_RS06975 | -
ALATHR1c: Hydrolysis of L-alanyl-L-threonine | L-alanyl-L-threonine + H2O <-> L-alanine + L-threonine | cytosol | 3.4.11.23 | CJE33_RS01415 or CJE33_RS00265 or CJE33_RS06975 | -
METALA1c: Hydrolysis of L-methionyl-L-alanine | H2O + L-methionyl-L-alanine <-> L-alanine + L-methionine | cytosol | 3.4.11.23 | CJE33_RS01415 or CJE33_RS00265 or CJE33_RS06975 | -
GLYMET1c: Hydrolysis of Glycyl-L-methionine | Glycyl-L-methionine + H2O <-> Glycine + L-methionine | cytosol | 3.4.11.23 | CJE33_RS01415 or CJE33_RS00265 or CJE33_RS06975 | -
GLYASN1c: Hydrolysis of Glycyl-L-asparagine | Glycyl-L-asparagine + H2O <-> L-asparagine + Glycine | cytosol | 3.4.11.23 | CJE33_RS01415 or CJE33_RS00265 or CJE33_RS06975 | -
GLYASP1c: Hydrolysis of Glycyl-L-aspartate | Glycyl-L-aspartate + H2O <-> L-aspartate + Glycine | cytosol | 3.4.11.23 | CJE33_RS01415 or CJE33_RS00265 or CJE33_RS06975 | -
GLYGLN1c: Hydrolysis of Glycyl-L-glutamine | Glycyl-L-glutamine + H2O <-> L-glutamine + Glycine | cytosol | 3.4.11.23 | CJE33_RS01415 or CJE33_RS00265 or CJE33_RS06975 | -
GLYGLU1c: Hydrolysis of Glycyl-L-glutamate | Glycyl-L-glutamate + H2O <-> L-glutamate + Glycine | cytosol | 3.4.11.23 | CJE33_RS01415 or CJE33_RS00265 or CJE33_RS06975 | -
GLYLEUHYDROc: Hydrolysis of Glycylleucine | Glycylleucine + H2O <-> Glycine + L-leucine | cytosol | 3.4.11.2 | CJE33_RS01415 or CJE33_RS00265 or CJE33_RS06975 | -
GLYPHEHYc: Hydrolysis of Glycylphenylalanine | Glycylphenylalanine + H2O <-> Glycine + L-phenylalanine | cytosol | 3.4.11.2 | CJE33_RS01415 or CJE33_RS00265 or CJE33_RS06975 | -
GLYPROPRO1c: Hydrolysis of Prolylglycine | Glycylproline + H2O <-> Glycine + L-proline | cytosol | 3.4.13.18 | CJE33_RS01415 or CJE33_RS00265 or CJE33_RS06975 | -
GLYTYR1c: Hydrolysis of Glycyl-L-tyrosine | Glycyl-L-tyrosine + H2O <-> Glycine + L-tyrosine | cytosol | 3.4.11.23 | CJE33_RS01415 or CJE33_RS00265 or CJE33_RS06975 | -
AMPTASEGC: Gly-Cys aminopeptidase | Gly-Cys + H2O -> L-cysteine + Glycine | cytosol | - | CJE33_RS01415 or CJE33_RS00265 or CJE33_RS06975 | -